Anaplerotic Reactions in Hungatella hathewayi DSM 13479
Subsystem of Clostridium hathewayi DSM 13479 (cgj-tang/MAMBO_MCMC_run), a genome-scale metabolic model of Hungatella hathewayi DSM 13479. It holds 3 reactions and 2 genes.
The model file names no subsystems; reactions are grouped by the subsystem or pathway that their identifiers have in BiGG, VMH, KEGG or MetaCyc, so a group may be only a fragment of its pathway.

- (S)-malate(2-) + NAD+ -> CO2 + NADH + pyruvate in the cytosol. malic enzyme (NAD) (EC 1.1.1.38), encoded by g.26553.CDS.4267.
- H2O + Diphosphate -> H+ + 2 phosphate in the cytosol. inorganic diphosphatase (EC 3.6.1.1), encoded by g.26553.CDS.3981.
- H2O + triphosphate(5-) -> H+ + phosphate + Diphosphate in the cytosol. inorganic triphosphatase (EC 3.1.1.4), no gene assigned.